AGORA 1.03 Providencia stuartii ATCC 25827: Pentose phosphate pathway
Organism: Providencia stuartii ATCC 25827
26 reactions and 28 genes.

reaction | equation | compartment | EC | gene rule | PMID
DRBK: Deoxyribokinase | ATP + 2-deoxy-D-ribose → 2-deoxy-D-ribose 5-phosphate(2-) + ADP + H+ | cytosol | 2.7.1.15 | 471874.6.peg.3100 or 471874.6.peg.3182 or 471874.6.peg.3823 | -
DRPAr: 2-Deoxy-D-ribose-5-phosphate acetaldehyde-lyase | 2-deoxy-D-ribose 5-phosphate(2-) ⇌ acetaldehyde + Glyceraldehyde 3-phosphate | cytosol | - | 471874.6.peg.3822 or 471874.6.peg.4033 | -
EDA_R: 2-dehydro-3-deoxy-D-gluconate-6-phosphate | 2-Dehydro-3-deoxy-D-gluconate 6-phosphate ⇌ Glyceraldehyde 3-phosphate + pyruvate | cytosol | - | 471874.6.peg.1279 or 471874.6.peg.3733 | -
TALA: Transaldolase | Glyceraldehyde 3-phosphate + Sedoheptulose 7-phosphate ⇌ D-Erythrose 4-phosphate + D-Fructose 6-phosphate | cytosol | 2.2.1.2 | 471874.6.peg.4067 | -
FBA3: Sedoheptulose 1,7-bisphosphate D-glyceraldehyde-3-phosphate-lyase | Sedoheptulose 1,7-bisphosphate ⇌ Dihydroxyacetone phosphate + D-Erythrose 4-phosphate | cytosol | 4.1.2, 4.1.2.13 | 471874.6.peg.2043 or 471874.6.peg.4248 | -
TKT2: Transketolase | D-Erythrose 4-phosphate + D-xylulose 5-phosphate(2-) ⇌ D-Fructose 6-phosphate + Glyceraldehyde 3-phosphate | cytosol | 2.2.1.1 | 471874.6.peg.4245 | -
TKT1: Transketolase | alpha-D-Ribose 5-phosphate + D-xylulose 5-phosphate(2-) ⇌ Glyceraldehyde 3-phosphate + Sedoheptulose 7-phosphate | cytosol | 2.2.1.1 | 471874.6.peg.4245 | -
PFK_3: ATPSedoheptulose 7-phosphate 1-phosphotransferase | ATP + Sedoheptulose 7-phosphate → ADP + H+ + Sedoheptulose 1,7-bisphosphate | cytosol | 2.7.1, 2.7.1.11 | 471874.6.peg.3253 | -
r0570: 2-Deoxy-D-Ribose 1-Phosphate 1, 5-Phosphomutase Ec:5.4.2.7 | 2-Deoxy-D-ribose 1-phosphate ⇌ 2-deoxy-D-ribose 5-phosphate(2-) | cytosol | - | 471874.6.peg.4035 | -
G6PBDH: beta-D-Glucose-6-phosphateNADP+ 1-oxoreductase | beta-D-glucose 6-phosphate + NADP+ ⇌ 6-phospho-D-glucono-1,5-lactone + H+ + NADPH | cytosol | 1.1.1.363, 1.1.1.49 | 471874.6.peg.1634 or 471874.6.peg.3905 | -
G6PDH2r: Glucose 6-Phosphate Dehydrogenase | D-Glucose 6-phosphate + NADP+ ⇌ 6-phospho-D-glucono-1,5-lactone + H+ + NADPH | cytosol | 1.1.1.363, 1.1.1.49 | 471874.6.peg.1634 or 471874.6.peg.3905 | -
PGL: 6-Phosphogluconolactonase | 6-phospho-D-glucono-1,5-lactone + H2O → 6-Phospho-D-gluconate + H+ | cytosol | 3.1.1.31 | 471874.6.peg.823 | -
EDD: 6-phosphogluconate dehydratase | 6-Phospho-D-gluconate → 2-Dehydro-3-deoxy-D-gluconate 6-phosphate + H2O | cytosol | 4.2.1.12 | 471874.6.peg.3734 | -
GND: Phosphogluconate Dehydrogenase | 6-Phospho-D-gluconate + NADP+ → CO2 + NADPH + D-ribulose 5-phosphate(2-) | cytosol | 1.1.1.351, 1.1.1.44 | 471874.6.peg.3904 or 471874.6.peg.899 | -
RPE: Ribulose 5-Phosphate 3-Epimerase | D-ribulose 5-phosphate(2-) ⇌ D-xylulose 5-phosphate(2-) | cytosol | 5.1.3.1 | 471874.6.peg.244 | -
RPI: Ribose-5-Phosphate Isomerase | alpha-D-Ribose 5-phosphate ⇌ D-ribulose 5-phosphate(2-) | cytosol | 5.3.1.6 | 471874.6.peg.2477 | -
GLCND: Gluconate dehydratase | D-gluconate → 2-Dehydro-3-deoxy-D-gluconate + H2O | cytosol | - | 471874.6.peg.3713 | -
GLCNOXy: D-gluconate:NAPD oxidoreductase | D-gluconate + NADP+ ⇌ 2-Dehydro-D-gluconate + H+ + NADPH | cytosol | - | 471874.6.peg.1598 | -
GNK: gluconokinase | ATP + D-gluconate → 6-Phospho-D-gluconate + ADP + H+ | cytosol | 2.7.1.12 | 471874.6.peg.3769 | -
GNOX: beta-D-Glucose:NAD+ 1-oxoreductase | beta D-glucose + NAD+ ⇌ Gluconolactone + H+ + NADH | cytosol | - | 471874.6.peg.3981 | -
GNOXy: beta-D-Glucose:NADP+ 1-oxoreductase | beta D-glucose + NADP+ ⇌ Gluconolactone + H+ + NADPH | cytosol | - | 471874.6.peg.3981 | -
PPM: Phosphopentomutase | alpha-D-Ribose 1-phosphate ⇌ alpha-D-Ribose 5-phosphate | cytosol | 5.4.2, 5.4.2.2, 5.4.2.7 | 471874.6.peg.4035 | -
PRPPS: Phosphoribosylpyrophosphate Synthetase | ATP + alpha-D-Ribose 5-phosphate ⇌ AMP + H+ + 5-Phospho-alpha-D-ribose 1-diphosphate | cytosol | 2.7.6.1 | 471874.6.peg.1578 | -
RBK: Ribokinase | ATP + D-ribose → ADP + H+ + alpha-D-Ribose 5-phosphate | cytosol | 2.7.1.15 | 471874.6.peg.3100 or 471874.6.peg.3182 or 471874.6.peg.3823 | -
XYLTD_Dr: Xylitol Dehydrogenase (D-Xyulose-Forming) | NAD+ + xylitol ⇌ H+ + NADH + D-xylulose | cytosol | - | 471874.6.peg.1057 | -
XYLK: Xylulokinase | ATP + D-xylulose → ADP + H+ + D-xylulose 5-phosphate(2-) | cytosol | 2.7.1.17 | 471874.6.peg.1056 | -